Cardiolipin Biosynthesis CL(10:0/15:1(11Z)/20:1(11Z)/25:0) (PW004997)

Organism: Saccharomyces cerevisiae S288C
Source: YMDB

Reactions of these enzymes among the pathway's metabolites:
1. PA(10:0/15:1(11Z)) + Hydrogen Ion + Cytidine triphosphate => Pyrophosphate + CDP-DG(10:0/15:1(11Z)); enzyme: Phosphatidate cytidylyltransferase (CDS1), Phosphatidate cytidylyltransferase, mitochondrial (TAM41)
2. CDP-DG(10:0/15:1(11Z)) + Glycerol 3-phosphate => PGP(16:0/16:0) + Hydrogen Ion + Cytidine monophosphate; enzyme: CDP-diacylglycerol--glycerol-3-phosphate 3-phosphatidyltransferase (PGS1)
3. PGP(16:0/16:0) + water => phosphate + PG(16:0/16:0); enzyme: Phosphatidylglycerophosphatase GEP4, mitochondrial (GEP4)
4. PG(16:0/16:0) + CDP-DG(20:1(11Z)/25:0) => Cytidine monophosphate + Hydrogen Ion + CL(10:0/15:1(11Z)/20:1(11Z)/25:0); enzyme: Cardiolipin synthase (CRD1)
5. CL(10:0/15:1(11Z)/20:1(11Z)/25:0) => 1-MLCL(0:0/16:0/16:0/16:0); enzyme: Cld1p (N1P9W4)
6. 2-MLCL(16:0/16:0/16:0/0:0) => CL(10:0/15:1(11Z)/20:1(11Z)/25:0); enzyme: Taz1p (N1NWI7)

Proteins:
Probable 1-acyl-sn-glycerol-3-phosphate acyltransferase (SLC1, YDL052C, P33333); Glycerol-3-phosphate O-acyltransferase 1 (GPT1, YBL011W, P32784); Glycerol-3-phosphate O-acyltransferase 2 (GPT2, YKR067W, P36148); Lysophospholipid acyltransferase (ALE1, YOR175C, Q08548); CDP-diacylglycerol--glycerol-3-phosphate 3-phosphatidyltransferase (PGS1, YCL004W, P25578); Phosphatidate cytidylyltransferase (CDS1, YBR029C, P38221); Cardiolipin synthase (CRD1, YDL142C, Q07560); Lipase 5 (TGL5, YOR081C, Q12043); Lipase 4 (TGL4, YKR089C, P36165); Phosphatidylglycerophosphatase GEP4, mitochondrial (GEP4, YHR100C, P38812); Taz1p (N1NWI7); Cld1p (N1P9W4); Mitochondrial distribution and morphology protein 35 (MDM35, YKL053C-A, O60200); Mitochondrial distribution and morphology protein 10 (MDM10, YAL010C, P18409); Maintenance of mitochondrial morphology protein 1 (MMM1, YLL006W, P41800); Mitochondrial distribution and morphology protein 34 (MDM34, YGL219C, P53083); Phosphatidate cytidylyltransferase, mitochondrial (TAM41, YGR046W, P53230); Protein UPS1, mitochondrial (UPS1, YLR193C, Q05776); Lysophosphatidic acid:oleoyl-CoA acyltransferase 1 (LOA1, YPR139C, Q06508); Mitochondrial distribution and morphology protein 12 (MDM12, YOL009C, Q92328)

Metabolites:
Coenzyme A; Glycerol 3-phosphate; Pyrophosphate; LPA(16:0/0:0); Cytidine triphosphate; Palmityl-CoA; Dihydroxyacetone phosphate; Cytidine monophosphate; NADPH; NADP; hexadec-2-enoyl-CoA; palmitoyl-CoA; hydron; water; phosphate; PA(16:0/16:1(9Z)); CL(10:0/15:1(11Z)/20:1(11Z)/25:0); 1-MLCL(0:0/16:0/16:0/16:0); 2-MLCL(16:0/16:0/16:0/0:0); CDP-DG(10:0/15:1(11Z)); CDP-DG(20:1(11Z)/25:0); PA(10:0/15:1(11Z)); PGP(16:0/16:0); PG(16:0/16:0); Glycerone phosphate